Metabolic pathways - Nitrosopumilus zosterae (part 4 of 4)
KEGG pathway nzt01100
Organism: Nitrosopumilus zosterae (Prokaryotes > Archaea > Nitrososphaerota > Nitrosopumilus)
The steps and any description are KEGG's general ones. This genome's genes are matched to them by orthology.

Further reactions
* 3-Oxostearoyl-[acp] <=> (3R)-3-Hydroxyoctadecanoyl-[acyl-carrier protein]. 3-Oxostearoyl-[acp] + NADPH + H+ <=> (3R)-3-Hydroxyoctadecanoyl-[acyl-carrier protein] + NADP+ (R07763, EC 1.1.1.100). Catalysed by 3-oxoacyl-[acyl-carrier protein] reductase: NZOSNM25_001920.
* Retinol <=> Retinal. Retinol + NAD+ <=> Retinal + NADH + H+ (R02124, EC 1.1.1.1). Catalysed by alcohol dehydrogenase, propanol-preferring: NZOSNM25_000634, NZOSNM25_001492.
* (R)-3-Hydroxybutanoyl-CoA <=> Poly-beta-hydroxybutyrate. n (R)-3-Hydroxybutanoyl-CoA <=> Poly-beta-hydroxybutyrate + n CoA (R04254, EC 2.3.1.304). Catalysed by poly[(R)-3-hydroxyalkanoate] polymerase subunit PhaC: NZOSNM25_000883; poly[(R)-3-hydroxyalkanoate] polymerase subunit PhaE: NZOSNM25_000884.
* Fumarate <=> L-Aspartate. L-Aspartate <=> Fumarate + Ammonia (R00490, EC 4.3.1.1). Catalysed by aspartate ammonia-lyase: NZOSNM25_000542.
* L-Glutamate <=> L-Glutamine. L-Glutamine + H2O <=> L-Glutamate + Ammonia (R00256, EC 3.5.1.2, 6.3.5.5). Catalysed by carbamoyl-phosphate synthase large subunit: NZOSNM25_000795; carbamoyl-phosphate synthase small subunit: NZOSNM25_000794; phosphoribosylformylglycinamidine synthase subunit PurQ / glutaminase: NZOSNM25_001160.
* L-Glutamate <=> D-Glutamate (R00260, EC 5.1.1.3). Catalysed by glutamate racemase: NZOSNM25_002045.
* L-Glutamate <=> (S)-1-Pyrroline-5-carboxylate. (S)-1-Pyrroline-5-carboxylate + NAD+ + 2 H2O <=> L-Glutamate + NADH + H+ (R00707, EC 1.2.1.88). Catalysed by 1-pyrroline-5-carboxylate dehydrogenase: NZOSNM25_000441.
* 2-Oxoglutarate <=> L-Glutamate. L-Glutamate + NAD+ + H2O <=> 2-Oxoglutarate + Ammonia + NADH + H+ (R00243, EC 1.4.1.2). Catalysed by glutamate dehydrogenase: NZOSNM25_000490.
* (4R)-4-Hydroxy-2-oxoglutarate <=> L-erythro-4-Hydroxyglutamate. L-erythro-4-Hydroxyglutamate + 2-Oxoglutarate <=> (4R)-4-Hydroxy-2-oxoglutarate + L-Glutamate (R05052, EC 2.6.1.1). Catalysed by aspartate aminotransferase: NZOSNM25_001059, NZOSNM25_001466.
* L-erythro-4-Hydroxyglutamate <=> L-1-Pyrroline-3-hydroxy-5-carboxylate. L-1-Pyrroline-3-hydroxy-5-carboxylate + NAD+ + 2 H2O <=> L-erythro-4-Hydroxyglutamate + NADH + H+ (R04444, EC 1.2.1.88). Catalysed by 1-pyrroline-5-carboxylate dehydrogenase: NZOSNM25_000441.
* L-erythro-4-Hydroxyglutamate <=> L-1-Pyrroline-3-hydroxy-5-carboxylate. L-1-Pyrroline-3-hydroxy-5-carboxylate + NADP+ + 2 H2O <=> L-erythro-4-Hydroxyglutamate + NADPH + H+ (R04445, EC 1.2.1.88). Catalysed by 1-pyrroline-5-carboxylate dehydrogenase: NZOSNM25_000441.
* L-erythro-4-Hydroxyglutamate <=> L-4-Hydroxyglutamate semialdehyde. L-erythro-4-Hydroxyglutamate + NADH + H+ <=> L-4-Hydroxyglutamate semialdehyde + NAD+ + H2O (R05051, EC 1.2.1.88). Catalysed by 1-pyrroline-5-carboxylate dehydrogenase: NZOSNM25_000441.
* Glycine <=> L-2-Amino-3-oxobutanoic acid. Acetyl-CoA + Glycine <=> CoA + L-2-Amino-3-oxobutanoic acid (R00371, EC 2.3.1.29). Catalysed by glycine C-acetyltransferase: NZOSNM25_001117.
* Acetate <=> Acetyl adenylate. ATP + Acetate <=> Diphosphate + Acetyl adenylate (R00316, EC 6.2.1.1). Catalysed by acetyl-CoA synthetase: NZOSNM25_001058, NZOSNM25_001250.
* Acetyl adenylate <=> Acetyl-CoA. Acetyl adenylate + CoA <=> AMP + Acetyl-CoA (R00236, EC 6.2.1.1). Catalysed by acetyl-CoA synthetase: NZOSNM25_001058, NZOSNM25_001250.
* Acetyl phosphate <=> Acetate. Acetyl phosphate + H2O <=> Acetate + Orthophosphate (R00317, EC 3.6.1.7). Catalysed by acylphosphatase: NZOSNM25_001990.
* L-Cysteate <=> 3-Sulfopyruvate. L-Cysteate + 2-Oxoglutarate <=> 3-Sulfopyruvate + L-Glutamate (R02433, EC 2.6.1.1). Catalysed by aspartate aminotransferase: NZOSNM25_001059, NZOSNM25_001466.
* D-Alanine <=> D-Alanyl-D-alanine. ATP + 2 D-Alanine <=> ADP + Orthophosphate + D-Alanyl-D-alanine (R01150, EC 6.3.2.4). Catalysed by D-alanine-D-alanine ligase: NZOSNM25_001017.
* Pyruvate <=> Mercaptopyruvate. Mercaptopyruvate + Thioredoxin <=> Hydrogen sulfide + Pyruvate + Thioredoxin disulfide (R03105, EC 2.8.1.2). Catalysed by thiosulfate/3-mercaptopyruvate sulfurtransferase: NZOSNM25_000116, NZOSNM25_001291, NZOSNM25_001580, NZOSNM25_001583.
* 3-Sulfinylpyruvate <=> 3-Sulfino-L-alanine. 3-Sulfino-L-alanine + 2-Oxoglutarate <=> 3-Sulfinylpyruvate + L-Glutamate (R02619, EC 2.6.1.1). Catalysed by aspartate aminotransferase: NZOSNM25_001059, NZOSNM25_001466.
* L-Cysteine + [Enzyme]-cysteine <=> [Enzyme]-S-sulfanylcysteine. [Enzyme]-cysteine + L-Cysteine <=> [Enzyme]-S-sulfanylcysteine + L-Alanine (R07460, EC 2.8.1.7). Catalysed by cysteine desulfurase: NZOSNM25_001701.
* Mercaptopyruvate <=> L-Cysteine. L-Cysteine + 2-Oxoglutarate <=> Mercaptopyruvate + Glutamate (R00896, EC 2.6.1.1). Catalysed by aspartate aminotransferase: NZOSNM25_001059, NZOSNM25_001466.
* Phosphoenolpyruvate <=> Enolpyruvoyl-2-diphospho-5'-guanosine. Phosphoenolpyruvate + GTP <=> Enolpyruvoyl-2-diphospho-5'-guanosine + Diphosphate (R12646, EC 2.7.7.105). Catalysed by 2-phospho-L-lactate/phosphoenolpyruvate guanylyltransferase: NZOSNM25_001370.
* Enolpyruvoyl-2-diphospho-5'-guanosine <=> Dehydro coenzyme F420-0. Enolpyruvoyl-2-diphospho-5'-guanosine + 7,8-Didemethyl-8-hydroxy-5-deazariboflavin <=> GMP + Dehydro coenzyme F420-0 (R12648, EC 2.7.8.28). Catalysed by LPPG:FO 2-phospho-L-lactate transferase: NZOSNM25_001369.
* L-Threonine O-3-phosphate <=> D-1-Aminopropan-2-ol O-phosphate. L-Threonine O-3-phosphate <=> D-1-Aminopropan-2-ol O-phosphate + CO2 (R06530, EC 4.1.1.81). Catalysed by threonine-phosphate decarboxylase: NZOSNM25_000201.
* Glyoxylate <=> Glycolate. Glycolate + NAD+ <=> Glyoxylate + NADH + H+ (R00717, EC 1.1.1.26). Catalysed by glyoxylate reductase: NZOSNM25_001611.
* D-Glutamate <=> D-Glutamine. D-Glutamine + H2O <=> D-Glutamate + Ammonia (R01579, EC 3.5.1.2). Catalysed by phosphoribosylformylglycinamidine synthase subunit PurQ / glutaminase: NZOSNM25_001160.
* 4-Hydroxybutanoic acid <=> 4-Hydroxybutyryl-CoA. 4-Hydroxybutanoic acid + ATP + CoA <=> 4-Hydroxybutyryl-CoA + ADP + Orthophosphate (R10758, EC 6.2.1.56). Catalysed by 4-hydroxybutyrate---CoA ligase (ADP-forming): NZOSNM25_001872.
* (S)-3-Hydroxyisobutyrate <=> (S)-Methylmalonate semialdehyde. (S)-3-Hydroxyisobutyrate + NAD+ <=> (S)-Methylmalonate semialdehyde + NADH + H+ (R05066, EC 1.1.1.31). Catalysed by 3-hydroxyisobutyrate dehydrogenase: NZOSNM25_001360.
* Itaconate <=> Itaconyl-CoA. ATP + Itaconate + CoA <=> ADP + Orthophosphate + Itaconyl-CoA (R02404, EC 6.2.1.5). Catalysed by succinyl-CoA synthetase alpha subunit: NZOSNM25_000690; succinyl-CoA synthetase beta subunit: NZOSNM25_000689.
* 6-Deoxy-5-ketofructose 1-phosphate <=> 2-Amino-3,7-dideoxy-D-threo-hept-6-ulosonic acid. L-Aspartate 4-semialdehyde + 6-Deoxy-5-ketofructose 1-phosphate <=> 2-Amino-3,7-dideoxy-D-threo-hept-6-ulosonic acid + Hydroxypyruvaldehyde phosphate (R08568, EC 2.2.1.10). Catalysed by fructose-bisphosphate aldolase / 2-amino-3,7-dideoxy-D-threo-hept-6-ulosonate synthase: NZOSNM25_001459.
* 2-Amino-3,7-dideoxy-D-threo-hept-6-ulosonic acid <=> 3-Dehydroquinate. 2-Amino-3,7-dideoxy-D-threo-hept-6-ulosonic acid + H2O + NAD+ <=> 3-Dehydroquinate + Ammonia + NADH + H+ (R08569, EC 1.4.1.24). Catalysed by 3-dehydroquinate synthase II: NZOSNM25_001460.
* GTP <=> 3',5'-Cyclic GMP. GTP <=> 3',5'-Cyclic GMP + Diphosphate (R00434, EC 4.6.1.1). Catalysed by adenylate cyclase: NZOSNM25_000604, NZOSNM25_001083.
* dGTP <=> dGMP. dGTP + H2O <=> dGMP + Diphosphate (R01855, EC 3.6.1.-). Catalysed by XTP/dITP diphosphohydrolase: NZOSNM25_000259.
* GTP <=> 2-Amino-5-formylamino-6-(5-phospho-D-ribosylamino)pyrimidin-4(3H)-one. GTP + 3 H2O <=> 2-Amino-5-formylamino-6-(5-phospho-D-ribosylamino)pyrimidin-4(3H)-one + 2 Orthophosphate (R07306, EC 3.5.4.29). Catalysed by GTP cyclohydrolase IIa: NZOSNM25_000170.
* GTP <=> dGTP. GTP + Formate <=> dGTP + CO2 + H2O (R11633, EC 1.1.98.6). Catalysed by ribonucleoside-triphosphate reductase (formate): NZOSNM25_000152.
* Tetrahydrofolate <=> 10-Formyltetrahydrofolate. 10-Formyltetrahydrofolate + H2O <=> Formate + Tetrahydrofolate (R00944, EC 3.5.1.10). Catalysed by formyltetrahydrofolate deformylase: NZOSNM25_001846.
* Folinic acid <=> 5,10-Methenyltetrahydrofolate. ATP + Folinic acid + H+ <=> ADP + Orthophosphate + 5,10-Methenyltetrahydrofolate (R02301, EC 6.3.3.2). Catalysed by 5-formyltetrahydrofolate cyclo-ligase: NZOSNM25_000684.
* Tetrahydrofolate <=> 5,10-Methenyltetrahydrofolate. 5'-Phosphoribosylglycinamide + 5,10-Methenyltetrahydrofolate + H2O <=> 5'-Phosphoribosyl-N-formylglycinamide + Tetrahydrofolate (R04326, EC 2.1.2.2). Catalysed by phosphoribosylglycinamide formyltransferase 1: NZOSNM25_000680.
* Thiosulfate <=> Sulfite. Thiosulfate + Cyanide ion <=> Sulfite + Thiocyanate (R01931, EC 2.8.1.1). Catalysed by thiosulfate/3-mercaptopyruvate sulfurtransferase: NZOSNM25_000116, NZOSNM25_001291, NZOSNM25_001580, NZOSNM25_001583.
* AMP <=> Adenine. AMP + Diphosphate <=> Adenine + 5-Phospho-alpha-D-ribose 1-diphosphate (R00190, EC 2.4.2.7). Catalysed by adenine phosphoribosyltransferase: NZOSNM25_000381.
* P1,P4-Bis(5'-adenosyl)tetraphosphate <=> ATP. P1,P4-Bis(5'-adenosyl)tetraphosphate + H2O <=> ATP + AMP (R00184, EC 3.6.1.17). Catalysed by bis(5'-nucleosidyl)-tetraphosphatase: NZOSNM25_000358.
* ATP <=> 3',5'-Cyclic AMP. ATP <=> 3',5'-Cyclic AMP + Diphosphate (R00089, EC 4.6.1.1). Catalysed by adenylate cyclase: NZOSNM25_000604, NZOSNM25_001083.
* 3',5'-Cyclic AMP <=> AMP. 3',5'-Cyclic AMP + H2O <=> AMP (R00191, EC 3.1.4.53). Catalysed by 3',5'-cyclic-AMP phosphodiesterase: NZOSNM25_000406.
* dADP <=> dAMP. ATP + dAMP <=> ADP + dADP (R01547, EC 2.7.4.3). Catalysed by adenylate kinase: NZOSNM25_001635; adenylate kinase: NZOSNM25_000254.
* ATP <=> dATP. ATP + Formate <=> dATP + CO2 + H2O (R11634, EC 1.1.98.6). Catalysed by ribonucleoside-triphosphate reductase (formate): NZOSNM25_000152.
* Cob(I)yrinate a,c diamide <=> Adenosyl cobyrinate a,c diamide. Cob(I)yrinate a,c diamide + ATP <=> Adenosyl cobyrinate a,c diamide + Triphosphate (R05220, EC 2.5.1.17). Catalysed by cob(I)alamin adenosyltransferase: NZOSNM25_001069; cob(I)alamin adenosyltransferase: NZOSNM25_002018.
* 1-(5'-Phosphoribosyl)-5-amino-4-imidazolecarboxamide <=> 5-Amino-4-imidazolecarboxyamide. 1-(5'-Phosphoribosyl)-5-amino-4-imidazolecarboxamide + Diphosphate <=> 5-Amino-4-imidazolecarboxyamide + 5-Phospho-alpha-D-ribose 1-diphosphate (R04378, EC 2.4.2.7). Catalysed by adenine phosphoribosyltransferase: NZOSNM25_000381.
* Hypoxanthine <=> Adenine. Adenine + H2O <=> Hypoxanthine + Ammonia (R01244, EC 3.5.4.2). Catalysed by adenine deaminase: NZOSNM25_000208.
* 3-Methyl-2-oxobutanoic acid <=> L-Valine. L-Valine + Pyruvate <=> 3-Methyl-2-oxobutanoic acid + L-Alanine (R01215, EC 2.6.1.66). Catalysed by alanine-synthesizing transaminase: NZOSNM25_001915.
* D-Fructose <=> D-Fructose 6-phosphate. ATP + D-Fructose <=> ADP + D-Fructose 6-phosphate (R00760, EC 2.7.1.4). Catalysed by fructokinase: NZOSNM25_000210.
* D-Fructose 1-phosphate <=> Glycerone phosphate. D-Fructose 1-phosphate <=> Glycerone phosphate + D-Glyceraldehyde (R02568, EC 4.1.2.13). Catalysed by fructose 1,6-bisphosphate aldolase/phosphatase: NZOSNM25_000839; fructose-bisphosphate aldolase / 2-amino-3,7-dideoxy-D-threo-hept-6-ulosonate synthase: NZOSNM25_001459.
* CDP <=> CMP. ATP + CMP <=> ADP + CDP (R00512, EC 2.7.4.25). Catalysed by CMP/dCMP kinase: NZOSNM25_001633.
* dUDP <=> dUMP. ATP + dUMP <=> ADP + dUDP (R02098, EC 2.7.4.9). Catalysed by dTMP kinase: NZOSNM25_000106.
* dUMP <=> dCMP. dCMP + H2O <=> dUMP + Ammonia (R01663, EC 3.5.4.12). Catalysed by dCMP deaminase: NZOSNM25_000933.
* dUTP <=> UTP. UTP + Formate <=> dUTP + CO2 + H2O (R11635, EC 1.1.98.6). Catalysed by ribonucleoside-triphosphate reductase (formate): NZOSNM25_000152.
* CTP <=> dCTP. CTP + Formate <=> dCTP + CO2 + H2O (R11636, EC 1.1.98.6). Catalysed by ribonucleoside-triphosphate reductase (formate): NZOSNM25_000152.
* L-Serine <=> 5,10-Methylenetetrahydromethanopterin. L-Serine + 5,6,7,8-Tetrahydromethanopterin <=> 5,10-Methylenetetrahydromethanopterin + Glycine + H2O (R09099, EC 2.1.2.1). Catalysed by glycine hydroxymethyltransferase: NZOSNM25_000009.
* Heme <=> Heme O. Heme + H2O + trans,trans-Farnesyl diphosphate <=> Heme O + Diphosphate (R07411, EC 2.5.1.141). Catalysed by heme o synthase: NZOSNM25_000197, NZOSNM25_000615.
* alpha-D-Ribose 1-phosphate <=> D-Ribose 5-phosphate (R01057, EC 5.4.2.2). Catalysed by phosphomannomutase / phosphoglucomutase: NZOSNM25_001844.
* Riboflavin <=> FMN. CTP + Riboflavin <=> CDP + FMN (R08574, EC 2.7.1.161). Catalysed by riboflavin kinase, archaea type: NZOSNM25_000512.
* Thiamin diphosphate <=> Thiamin triphosphate. Thiamin diphosphate + ADP <=> Thiamin triphosphate + AMP (R11319, EC 2.7.4.3). Catalysed by adenylate kinase: NZOSNM25_001635.
* Inositol 1-phosphate <=> myo-Inositol. Inositol 1-phosphate + H2O <=> myo-Inositol + Orthophosphate (R01185, EC 3.1.3.25). Catalysed by myo-inositol-1(or 4)-monophosphatase: NZOSNM25_001774.
* 2-Polyprenyl-6-methoxy-1,4-benzoquinone <=> 2-Polyprenyl-3-methyl-6-methoxy-1,4-benzoquinone. 2-Polyprenyl-6-methoxy-1,4-benzoquinone + S-Adenosyl-L-methionine <=> 2-Polyprenyl-3-methyl-6-methoxy-1,4-benzoquinone + S-Adenosyl-L-homocysteine (R08774). Catalysed by demethylmenaquinone methyltransferase / 2-methoxy-6-polyprenyl-1,4-benzoquinol methylase: NZOSNM25_000487.
* NAD+ <=> NADP+. ATP + NAD+ <=> ADP + NADP+ (R00104, EC 2.7.1.23). Catalysed by NAD+ kinase: NZOSNM25_000987, NZOSNM25_001581.
* NAD+ <=> Nicotinamide. NAD+ + Histone N6-acetyl-L-lysine + H2O <=> Nicotinamide + Histone-L-lysine + O-Acetyl-ADP-ribose + H+ (R10633, EC 2.3.1.286). Catalysed by NAD-dependent protein deacetylase/lipoamidase: NZOSNM25_000027.
* NAD+ <=> Nicotinamide. NAD+ + Protein N6-acetyl-L-lysine + H2O <=> Nicotinamide + Protein lysine + O-Acetyl-ADP-ribose + H+ (R10634, EC 2.3.1.286). Catalysed by NAD-dependent protein deacetylase/lipoamidase: NZOSNM25_000027.
* dCDP <=> dCMP. ATP + dCMP <=> ADP + dCDP (R01665, EC 2.7.4.25). Catalysed by CMP/dCMP kinase: NZOSNM25_001633.
* Links Coenzyme M + 5-Methyl-H4SPT and 2-(Methylthio)ethanesulfonate + Tetrahydrosarcinapterin. 5-Methyl-H4SPT + Coenzyme M + 2 Sodium cation(side 1) <=> Tetrahydrosarcinapterin + 2-(Methylthio)ethanesulfonate + 2 Sodium cation(side 2) (R12291, EC 7.2.1.4). Catalysed by tetrahydromethanopterin S-methyltransferase subunit A: NZOSNM25_000061.
* Indole <=> L-Tryptophan. L-Serine + Indole <=> L-Tryptophan + H2O (R00674, EC 4.2.1.20). Catalysed by tryptophan synthase alpha chain: NZOSNM25_000991; tryptophan synthase beta chain: NZOSNM25_000992.
* O-Phospho-L-serine <=> L-Cysteine. O-Phospho-L-serine + Hydrogen sulfide <=> L-Cysteine + Orthophosphate (R07274, EC 2.5.1.47). Catalysed by cysteine synthase: NZOSNM25_000273.
* 7,8-Diaminononanoate <=> 8-Amino-7-(carboxyamino)nonanoate. 7,8-Diaminononanoate + CO2 <=> 8-Amino-7-(carboxyamino)nonanoate (R12933, EC 6.3.3.3). Catalysed by dethiobiotin synthetase: NZOSNM25_001114.
* Biotin <=> Biotinyl-5'-AMP. ATP + Biotin <=> Diphosphate + Biotinyl-5'-AMP (R01074, EC 6.3.4.15). Catalysed by BirA family transcriptional regulator, biotin operon repressor / biotin---[acetyl-CoA-carboxylase] ligase: NZOSNM25_000891.
* Biotinyl-5'-AMP <=> Holo-[carboxylase]. Biotinyl-5'-AMP + Apo-[carboxylase] <=> AMP + Holo-[carboxylase] (R05145, EC 6.3.4.15). Catalysed by BirA family transcriptional regulator, biotin operon repressor / biotin---[acetyl-CoA-carboxylase] ligase: NZOSNM25_000891.
* 4a-Hydroxytetrahydrobiopterin <=> Dihydrobiopterin. 4a-Hydroxytetrahydrobiopterin <=> Dihydrobiopterin + H2O (R04734, EC 4.2.1.96). Catalysed by 4a-hydroxytetrahydrobiopterin dehydratase: NZOSNM25_000321.
* O-Acetyl-L-serine <=> S-Sulfo-L-cysteine. O-Acetyl-L-serine + Thiosulfate <=> S-Sulfo-L-cysteine + Acetate (R03132, EC 2.5.1.144). Catalysed by S-sulfo-L-cysteine synthase (O-acetyl-L-serine-dependent): NZOSNM25_001336.
* Reduced FMN <=> Dimethylbenzimidazole. Reduced FMN + Oxygen <=> Dimethylbenzimidazole + D-Erythrose 4-phosphate + H2O (R09083, EC 1.13.11.79). Catalysed by 5,6-dimethylbenzimidazole synthase: NZOSNM25_000073.
* Reduced FMN <=> Prenylated FMNH2. Dimethylallyl phosphate + Reduced FMN <=> Prenylated FMNH2 + Orthophosphate (R11225, EC 2.5.1.129). Catalysed by flavin prenyltransferase: NZOSNM25_001166.
* Propanoate <=> Propanoyl-CoA. ATP + Propanoate + CoA <=> AMP + Diphosphate + Propanoyl-CoA (R00925, EC 6.2.1.1). Catalysed by acetyl-CoA synthetase: NZOSNM25_001058, NZOSNM25_001250.
* myo-Inositol 4-phosphate <=> myo-Inositol. myo-Inositol 4-phosphate + H2O <=> myo-Inositol + Orthophosphate (R01186, EC 3.1.3.25). Catalysed by myo-inositol-1(or 4)-monophosphatase: NZOSNM25_001774.
* 3,4-Dihydroxymandelaldehyde <=> 3,4-Dihydroxyphenylethyleneglycol. 3,4-Dihydroxyphenylethyleneglycol + NAD+ <=> 3,4-Dihydroxymandelaldehyde + NADH + H+ (R04880, EC 1.1.1.1). Catalysed by alcohol dehydrogenase, propanol-preferring: NZOSNM25_000634, NZOSNM25_001492.
* Creatinine <=> Creatine. Creatinine + H2O <=> Creatine (R01884, EC 3.5.2.10). Catalysed by creatinine amidohydrolase: NZOSNM25_001847.
* L-Glutamate 5-semialdehyde <=> L-Glutamate. L-Glutamate 5-semialdehyde + NAD+ + H2O <=> L-Glutamate + NADH + H+ (R00245, EC 1.2.1.88). Catalysed by 1-pyrroline-5-carboxylate dehydrogenase: NZOSNM25_000441.
* 3'-Phosphoadenylyl sulfate <=> Adenylyl sulfate. 3'-Phosphoadenylyl sulfate + H2O <=> Adenylyl sulfate + Orthophosphate (R00508, EC 3.1.3.7). Catalysed by 3'(2'), 5'-bisphosphate nucleotidase: NZOSNM25_002086.
* D-Glucose 6-phosphate <=> D-Fructose 6-phosphate (R00771, EC 5.3.1.9). Catalysed by glucose/mannose-6-phosphate isomerase: NZOSNM25_001937.
* D-Glucose 6-phosphate <=> 1D-myo-Inositol 3-phosphate (R07324, EC 5.5.1.4). Catalysed by myo-inositol-1-phosphate synthase: NZOSNM25_001348.
* Glutathione <=> Cys-Gly. Glutathione + H2O <=> Cys-Gly + L-Glutamate (R00494, EC 3.4.19.13). Catalysed by gamma-glutamyltranspeptidase / glutathione hydrolase: NZOSNM25_001003.
* Cys-Gly <=> Glycine + L-Cysteine. Cys-Gly + H2O <=> L-Cysteine + Glycine (R00899, EC 3.4.11.1). Catalysed by leucyl aminopeptidase: NZOSNM25_001743.
* Glutathione <=> (5-L-Glutamyl)-L-amino acid. Glutathione + L-Amino acid <=> Cys-Gly + (5-L-Glutamyl)-L-amino acid (R01262, EC 2.3.2.2). Catalysed by gamma-glutamyltranspeptidase / glutathione hydrolase: NZOSNM25_001003.
* R-S-Glutathione <=> R-S-Cysteinylglycine. R-S-Glutathione + H2O <=> R-S-Cysteinylglycine + L-Glutamate (R03916, EC 2.3.2.2). Catalysed by gamma-glutamyltranspeptidase / glutathione hydrolase: NZOSNM25_001003.
* R-S-Cysteinylglycine <=> S-Substituted L-cysteine. R-S-Cysteinylglycine + H2O <=> S-Substituted L-cysteine + Glycine (R04951, EC 3.4.11.1). Catalysed by leucyl aminopeptidase: NZOSNM25_001743.
* L-Asparagine <=> L-Aspartate. ATP + L-Aspartate + L-Glutamine + H2O <=> AMP + Diphosphate + L-Asparagine + L-Glutamate (R00578, EC 6.3.5.4). Catalysed by asparagine synthase (glutamine-hydrolysing): NZOSNM25_000322, NZOSNM25_000964.
* ITP <=> IMP. ITP + H2O <=> IMP + Diphosphate (R00720, EC 3.6.1.66). Catalysed by XTP/dITP diphosphohydrolase: NZOSNM25_000259.
* ITP <=> IDP. ATP + IDP <=> ADP + ITP (R00722, EC 2.7.4.6). Catalysed by nucleoside-diphosphate kinase: NZOSNM25_001840.
* Ethanol <=> Acetaldehyde. Ethanol + NAD+ <=> Acetaldehyde + NADH + H+ (R00754, EC 1.1.1.1). Catalysed by alcohol dehydrogenase, propanol-preferring: NZOSNM25_000634, NZOSNM25_001492.
* D-Sorbitol <=> D-Fructose. D-Sorbitol + NAD+ <=> D-Fructose + NADH + H+ (R00875, EC 1.1.1.14). Catalysed by L-iditol 2-dehydrogenase: NZOSNM25_000801.
* P1,P4-Bis(5'-uridyl) tetraphosphate <=> UTP. P1,P4-Bis(5'-uridyl) tetraphosphate + H2O <=> UTP + UMP (R00969, EC 3.6.1.17). Catalysed by bis(5'-nucleosidyl)-tetraphosphatase: NZOSNM25_000358.
* Dolichyl phosphate D-mannose <=> GDP-mannose + Dolichyl phosphate. GDP-mannose + Dolichyl phosphate <=> GDP + Dolichyl phosphate D-mannose (R01009, EC 2.4.1.83). Catalysed by dolichol-phosphate mannosyltransferase: NZOSNM25_001670, NZOSNM25_002048.
* ADP-ribose <=> D-Ribose 5-phosphate. ADP-ribose + H2O <=> AMP + D-Ribose 5-phosphate (R01054, EC 3.6.1.13, 3.6.1.-). Catalysed by ADP-ribose diphosphatase: NZOSNM25_000095.
* P1,P4-Bis(5'-guanosyl) tetraphosphate <=> GTP. P1,P4-Bis(5'-guanosyl) tetraphosphate + H2O <=> GTP + GMP (R01232, EC 3.6.1.17). Catalysed by bis(5'-nucleosidyl)-tetraphosphatase: NZOSNM25_000358.
* Cob(I)alamin <=> Cobamide coenzyme. ATP + Cob(I)alamin <=> Triphosphate + Cobamide coenzyme (R01492, EC 2.5.1.17). Catalysed by cob(I)alamin adenosyltransferase: NZOSNM25_001069; cob(I)alamin adenosyltransferase: NZOSNM25_002018.
* Nicotinamide D-ribonucleotide <=> NAD+. ATP + Nicotinamide D-ribonucleotide <=> Diphosphate + NAD+ (R00137, EC 2.7.7.1). Catalysed by nicotinamide-nucleotide adenylyltransferase: NZOSNM25_000078, NZOSNM25_000911.
* (R)-S-Lactoylglutathione <=> Methylglyoxal. (R)-S-Lactoylglutathione <=> Glutathione + Methylglyoxal (R02530, EC 4.4.1.5). Catalysed by lactoylglutathione lyase: NZOSNM25_001078.
* beta-D-Fructose 6-phosphate <=> alpha-D-Glucose 6-phosphate. alpha-D-Glucose 6-phosphate <=> beta-D-Fructose 6-phosphate (R02740, EC 5.3.1.9). Catalysed by glucose/mannose-6-phosphate isomerase: NZOSNM25_001937.
* 3-Oxoacyl-[acyl-carrier protein] <=> (3R)-3-Hydroxyacyl-[acyl-carrier protein]. (3R)-3-Hydroxyacyl-[acyl-carrier protein] + NADP+ <=> 3-Oxoacyl-[acyl-carrier protein] + NADPH + H+ (R02767, EC 1.1.1.100). Catalysed by 3-oxoacyl-[acyl-carrier protein] reductase: NZOSNM25_001920.
* P1,P4-Bis(5'-xanthosyl) tetraphosphate <=> XTP. P1,P4-Bis(5'-xanthosyl) tetraphosphate + H2O <=> XTP + Xanthosine 5'-phosphate (R02805, EC 3.6.1.17). Catalysed by bis(5'-nucleosidyl)-tetraphosphatase: NZOSNM25_000358.
* XTP <=> Xanthosine 5'-phosphate. XTP + H2O <=> Xanthosine 5'-phosphate + Diphosphate (R02720, EC 3.6.1.66). Catalysed by XTP/dITP diphosphohydrolase: NZOSNM25_000259.
* Vinylacetyl-CoA <=> Crotonoyl-CoA (R03031, EC 5.3.3.3). Catalysed by 4-hydroxybutyryl-CoA dehydratase / vinylacetyl-CoA-Delta-isomerase: NZOSNM25_001871.
* Carbamate <=> Carbamoyl phosphate. ATP + Carbamate <=> ADP + Carbamoyl phosphate (R01395, EC 6.3.5.5). Catalysed by carbamoyl-phosphate synthase large subunit: NZOSNM25_000795; carbamoyl-phosphate synthase small subunit: NZOSNM25_000794.
* L-Selenocysteine <=> L-Alanine + Hydrogen selenide. L-Selenocysteine + Reduced acceptor <=> Hydrogen selenide + L-Alanine + Acceptor (R03599, EC 4.4.1.16). Catalysed by cysteine desulfurase / selenocysteine lyase: NZOSNM25_000043, NZOSNM25_001520.
* Glutaminyl-tRNA <=> L-Glutamyl-tRNA(Gln). Glutaminyl-tRNA + L-Glutamate + Orthophosphate + ADP <=> L-Glutamyl-tRNA(Gln) + L-Glutamine + ATP + H2O (R03905, EC 6.3.5.7). Catalysed by aspartyl-tRNA(Asn)/glutamyl-tRNA(Gln) amidotransferase subunit A: NZOSNM25_001055; aspartyl-tRNA(Asn)/glutamyl-tRNA(Gln) amidotransferase subunit B: NZOSNM25_001056; aspartyl-tRNA(Asn)/glutamyl-tRNA(Gln) amidotransferase subunit C: NZOSNM25_001054; glutamyl-tRNA(Gln) amidotransferase subunit E: NZOSNM25_001994; glutamyl-tRNA(Gln) amidotransferase subunit D: NZOSNM25_001993.
* Phenylpropanoate <=> cis-3-(Carboxy-ethyl)-3,5-cyclo-hexadiene-1,2-diol. Phenylpropanoate + Oxygen + NADH + H+ <=> cis-3-(Carboxy-ethyl)-3,5-cyclo-hexadiene-1,2-diol + NAD+ (R06782, EC 1.14.12.19). Catalysed by 3-phenylpropionate/trans-cinnamate dioxygenase ferredoxin component: NZOSNM25_001732.
* Selenohomocysteine <=> L-Selenomethionine. Selenohomocysteine + 5-Methyltetrahydropteroyltri-L-glutamate <=> L-Selenomethionine + Tetrahydropteroyltri-L-glutamate (R09365, EC 2.1.1.13). Catalysed by 5-methyltetrahydrofolate--homocysteine methyltransferase: NZOSNM25_000530, NZOSNM25_000531.
* L-Selenomethionine <=> Selenomethionyl-tRNA(Met). ATP + L-Selenomethionine + tRNA(Met) <=> AMP + Diphosphate + Selenomethionyl-tRNA(Met) (R04773, EC 6.1.1.10). Catalysed by methionyl-tRNA synthetase: NZOSNM25_000906.
* trans-3-Chloroallyl aldehyde <=> trans-3-Chloro-2-propene-1-ol. trans-3-Chloro-2-propene-1-ol + NAD+ <=> trans-3-Chloroallyl aldehyde + NADH + H+ (R05233, EC 1.1.1.1). Catalysed by alcohol dehydrogenase, propanol-preferring: NZOSNM25_000634, NZOSNM25_001492.
* cis-3-Chloroallyl aldehyde <=> cis-3-Chloro-2-propene-1-ol. cis-3-Chloro-2-propene-1-ol + NAD+ <=> cis-3-Chloroallyl aldehyde + NADH + H+ (R05234, EC 1.1.1.1). Catalysed by alcohol dehydrogenase, propanol-preferring: NZOSNM25_000634, NZOSNM25_001492.
* Cobalt-precorrin 3 <=> Cobalt-precorrin 4. Cobalt-precorrin 3 + S-Adenosyl-L-methionine <=> Cobalt-precorrin 4 + S-Adenosyl-L-homocysteine (R05809, EC 2.1.1.131). Catalysed by precorrin-3B C17-methyltransferase / cobalt-factor III methyltransferase: NZOSNM25_000055.
* (S)-2-Aminobutanoate <=> 2-Oxobutanoate. (S)-2-Aminobutanoate + 2-Oxoglutarate <=> 2-Oxobutanoate + L-Glutamate (R10991, EC 2.6.1.42). Catalysed by branched-chain amino acid aminotransferase: NZOSNM25_001805, NZOSNM25_001891.

Other genes on the map
* NZOSNM25_000245: cytochrome b N-terminal domain-containing protein [K00412]
* NZOSNM25_000183: conserved oligomeric Golgi complex subunit 6 [K02107]
* NZOSNM25_000120: V-type ATP synthase subunit A [K02117; EC 7.1.2.2, 7.2.2.1]
* NZOSNM25_000121: V-type ATP synthase subunit B [K02118]
* NZOSNM25_000113: V-type ATPase subunit [K02119]
* NZOSNM25_000122: V-type ATP synthase subunit D [K02120]
* NZOSNM25_000119: V-type ATP synthase subunit E [K02121]
* NZOSNM25_000800: V-type ATP synthase subunit F [K02122]
* NZOSNM25_000118: ATPase [K02123]
* NZOSNM25_000123: ATP synthase subunit C [K02124]
* NZOSNM25_001908: cbb3-type cytochrome c oxidase subunit I [K02274; EC 7.1.1.9]
* NZOSNM25_001909: cupredoxin domain-containing protein [K02275; EC 7.1.1.9]
* NZOSNM25_000735: NAD(P)/FAD-dependent oxidoreductase [K03885; EC 1.6.5.9]
* NZOSNM25_002104: NAD(P)/FAD-dependent oxidoreductase [K03885; EC 1.6.5.9]
* NZOSNM25_000505: acetate--CoA ligase family protein [K18594; EC 6.2.1.-]

Modules complete in this genome
* Valine/isoleucine biosynthesis, pyruvate => valine / 2-oxobutanoate => isoleucine (M00019)
* C10-C20 isoprenoid biosynthesis, bacteria (M00364)
* C10-C20 isoprenoid biosynthesis, archaea (M00365)
* Lysine biosynthesis, mediated by LysW, 2-aminoadipate => lysine (M00031)
* Adenine ribonucleotide biosynthesis, IMP => ADP,ATP (M00049)
* Pyrimidine ribonucleotide biosynthesis, UMP => UDP/UTP,CDP/CTP (M00052)
* Succinate dehydrogenase, prokaryotes (M00149)
* Citrate cycle, first carbon oxidation, oxaloacetate => 2-oxoglutarate (M00010)
* Gluconeogenesis, oxaloacetate => fructose-6P (M00003)
* PRPP biosynthesis, ribose-5P => PRPP (M00005)
* Threonine biosynthesis, aspartate => homoserine => threonine (M00018)
* F420 biosynthesis, archaea (M00378)
* Assimilatory sulfate reduction, sulfate => H2S (M00176)
* Isoleucine biosynthesis, threonine => 2-oxobutanoate => isoleucine (M00570)
* V/A-type ATPase, prokaryotes (M00159)
* Leucine biosynthesis, 2-oxoisovalerate => 2-oxoisocaproate (M00432)
* C5 isoprenoid biosynthesis, mevalonate pathway, archaea (M00849)
* Arginine biosynthesis, ornithine => arginine (M00844)
* dTDP-L-Rha biosynthesis, Glc-1P => dTDP-L-Rha (M00793)
* Proline degradation, proline => glutamate (M00970)
* Pyridoxal phosphate biosynthesis, R5P + glyceraldehyde-3P + glutamine => pyridoxal-P (M00916)
* Thiamine biosynthesis, archaea, AIR (+ NAD+) => TMP/TPP (M00896)
* GDP-Man biosynthesis, Fru-6P => GDP-Man (M01000)
